Reactions with no subsystem in an organism or community that the file does not name
Subsystem of model_bm_6 (elifesciences-publications/Brugia_metabolic_network), a genome-scale metabolic model of an organism or community that the file does not name. It holds 129 reactions.

1. Hexanoyl-CoA to AcylCoA (ACYLCOA_1)
   Hexanoyl-CoA => Acyl-CoA  (cytosol)

2. Octanoyl-CoA to AcylCoA (ACYLCOA_2)
   Octanoyl-CoA => Acyl-CoA  (cytosol)

3. Decanoyl-CoA to AcylCoA (ACYLCOA_3)
   Decanoyl-CoA => Acyl-CoA  (cytosol)

4. Lauroyl-CoA to AcylCoA (ACYLCOA_4)
   Lauroyl-CoA => Acyl-CoA  (cytosol)

5. Palmitoyl-CoA to AcylCoA (ACYLCOA_6)
   Palmitoyl-CoA => Acyl-CoA  (cytosol)

6. Amino acids (BIO_AA_W)
   0.066 L-Glutamate + 0.049 Glycine + 0.06 L-Alanine + 0.063 L-Lysine + 0.054 L-Aspartate + 0.056 L-Arginine + 0.041 L-Glutamine + 0.082 L-Serine + 0.025 L-Methionine + 0.011 L-Tryptophan + 0.044 L-Phenylalanine + 0.032 L-Tyrosine + 0.022 L-Cysteine + 0.093 L-Leucine + 0.024 L-Histidine + 0.042 L-Proline + 0.053 L-Asparagine + 0.057 L-Valine + 0.056 L-Threonine + 0.069 L-Isoleucine => Bio_aa_raw  (compartment w)

7. Includes the energy required to polymerize the amino acids (BIO_AA_ASSEMBLY_W)
   Bio_aa_raw + 2.35 H2O + 0.35 ATP + 2 GTP => Bio_aa + 0.35 ADP + 2.35 Orthophosphate + 2 GDP + 2.35 H+  (compartment w)

8. BIOMASS_W
   0.4 Bio_aa + 0.01 Bio_cof + 0.1 Bio_dna + 0.24 Bio_lipids + 0.25 Bio_rna => 0.16199 Bio_unscaled  (compartment w)

9. Cofactors and related molecules (BIO_COF_W)
   0.125 NAD+ + 0.125 NADP+ + 0.125 CoA + 0.125 FAD + 0.125 Heme + 0.125 UDP-N-acetyl-alpha-D-glucosamine + 0.125 Tetrahydrofolate => Bio_cof  (compartment w)

10. DNA (A,G,C,T) (BIO_DNA_W)
   0.3321 dATP + 0.1651 dGTP + 0.1767 dCTP + 0.3206 dTTP => Bio_dna_raw  (compartment w)

11. Includes the energy required to polymerize DNA (BIO_DNA_ASSEMBLY_W)
   Bio_dna_raw + 0.35 H2O + 0.35 ATP => Bio_dna + 0.35 ADP + 0.35 Orthophosphate + 0.35 H+  (compartment w)

12. Membrane associated or other lipids (BIO_LIPIDS_W)
   0.4 Phosphatidylcholine + 0.6 Phosphatidylethanolamine => Bio_lipids  (compartment w)

13. Other compounds (should be glycogen and murein in e. coli) (BIO_MISC_W)
   0.36 Spermidine + 0.079 Geranylgeranyl diphosphate + 0.561 Spermine => Bio_misc  (compartment w)

14. Non-growth associated maintenance (BIO_NGAM)
   H2O + ATP => ADP + Orthophosphate + H+  (cytosol)

15. Non-growth associated maintenance (BIO_NGAM_W)
   H2O + ATP => ADP + Orthophosphate + H+  (compartment w)

16. RNA (A,G,C,T) (BIO_RNA_W)
   0.324 ATP + 0.208 GTP + 0.178 CTP + 0.29 UTP => Bio_rna_raw  (compartment w)

17. Includes the energy required to polymerize RNA (BIO_RNA_ASSEMBLY_W)
   Bio_rna_raw + 0.35 H2O + 0.35 ATP => Bio_rna + 0.35 ADP + 0.35 Orthophosphate + 0.35 H+  (compartment w)

18. Saturated fatty acids (BIO_SAT_W)
   0.392 Hexadecanoic acid + 0.42 Octadecanoic acid + 0.1 Dodecanoic acid + 0.088 Tetradecanoic acid => Bio_sat  (compartment w)

19. Unsaturated acids (BIO_UNSAT_W)
   0.084 Arachidonate + 0.369 Oleic acid + 0.547 Linoleate => Bio_unsat  (compartment w)

20. Glucose import (CARBON_SOURCE)
   H2O + ATP => ADP + Orthophosphate + D-Glucose + H+  (cytosol)

21. Generic glucose to alpha-D-glucose (RCC0137)
   D-Glucose <=> alpha-D-Glucose  (cytosol)

22. Generic glucose to beta-D-glucose (RCC0138)
   D-Glucose <=> beta-D-Glucose  (cytosol)

23. Fatty acids (FA_SOURCE)
   H2O + ATP => ADP + Orthophosphate + H+ + 0.4 Hexadecanoic acid + 0.2 Octadecanoic acid + 0.5 Linoleate + 0.4 Tetradecanoic acid  (cytosol)

24. palmitic acid (SINK_44)
   Hexadecanoic acid => Fatty acids mix  (cytosol)

25. stearic acid (SINK_45)
   Octadecanoic acid => Fatty acids mix  (cytosol)

26. Long-chain carboxylate:CoA ligase (AMP-forming) (R00390_1)
   ATP + CoA + Linoleate <=> Diphosphate + AMP + Linoleoyl-CoA  (cytosol)

27. Acyl-CoA:L-carnitine O-acyltransferase I (linoleic CoA) (RCC0110)
   L-Carnitine + Linoleoyl-CoA => CoA + Linoleyl-carnitine  (cytosol)

28. linoleic acid (SINK_47)
   Linoleate => Fatty acids mix  (cytosol)

29. Long-chain carboxylate:CoA ligase (AMP-forming) (RCC0056)
   ATP + CoA + Tetradecanoic acid <=> Diphosphate + AMP + Tetradecanoyl-CoA  (cytosol)

30. Tetradecanoyl-CoA to AcylCoA (ACYLCOA_5)
   Tetradecanoyl-CoA => Acyl-CoA  (cytosol)

31. Acyl-CoA:L-carnitine O-acyltransferase I (Tetradecanoyl-CoA ) (RCC0115)
   L-Carnitine + Tetradecanoyl-CoA => CoA + Tetradecanoyl-carnitine  (cytosol)

32. Tetradecanoyl-CoA (RCC0166)
   Oxygen + Tetradecanoyl-CoA => Hydrogen peroxide + trans-Tetradec-2-enoyl-CoA  (cytosol)

33. tetradecanoyl-CoA hydrolase (RCC1276)
   H2O + Tetradecanoyl-CoA => CoA + H+ + Tetradecanoic acid  (cytosol)

34. tetradecanoic acid (SINK_43)
   Tetradecanoic acid => Fatty acids mix  (cytosol)

35. Elongase (N00001)
   2 NADPH + 2 H+ + Malonyl-CoA + gamma-Linolenoyl-CoA => 2 NADP+ + CoA + CO2 + 8,11,14-Eicosatrienoyl-CoA  (cytosol)

36. 8,11,14-Eicosatrienoyl-CoA, hydrogen-donor:oxygen oxidoreductase (R03814_1)
   Oxygen + 2 Ferrocytochrome b5 + 8,11,14-Eicosatrienoyl-CoA => 2 H2O + 2 Ferricytochrome b5 + Arachidonyl-CoA  (cytosol)

37. Acyl-CoA:L-carnitine O-acyltransferase I (arachidonic CoA) (RCC0114)
   L-Carnitine + Arachidonyl-CoA => CoA + Arachidonic-carnitine  (cytosol)

38. Acyl-CoA:L-carnitine O-acyltransferase I (dihomo-gamma-linolenyl CoA) (RCC0111)
   L-Carnitine + 8,11,14-Eicosatrienoyl-CoA => CoA + Dihomo-gamma-linolenyl-carnitine  (cytosol)

39. Tryptophan (NUTRIENTS_1)
   H2O + ATP => ADP + Orthophosphate + L-Tryptophan + H+  (cytosol)

40. Amino acids (BIO_AA)
   0.066 L-Glutamate [cytosol] + 0.049 Glycine [cytosol] + 0.06 L-Alanine [cytosol] + 0.063 L-Lysine [cytosol] + 0.054 L-Aspartate [cytosol] + 0.056 L-Arginine [cytosol] + 0.041 L-Glutamine [cytosol] + 0.082 L-Serine [cytosol] + 0.025 L-Methionine [cytosol] + 0.011 L-Tryptophan [cytosol] + 0.044 L-Phenylalanine [cytosol] + 0.032 L-Tyrosine [cytosol] + 0.022 L-Cysteine [cytosol] + 0.093 L-Leucine [cytosol] + 0.024 L-Histidine [cytosol] + 0.042 L-Proline [cytosol] + 0.053 L-Asparagine [cytosol] + 0.057 L-Valine [cytosol] + 0.056 L-Threonine [cytosol] + 0.069 L-Isoleucine [cytosol] => Bio_aa_raw

41. Includes the energy required to polymerize the amino acids (BIO_AA_ASSEMBLY)
   Bio_aa_raw + 2.35 H2O [cytosol] + 0.35 ATP [cytosol] + 2 GTP [cytosol] => Bio [aa] + 0.35 ADP [cytosol] + 2.35 Orthophosphate [cytosol] + 2 GDP [cytosol] + 2.35 H+ [cytosol]

42. BIOMASS
   0.7089 Bio [aa] + 0.2027 Bio_aa [mitochondrion] + 0.0082 Bio_cof + 0.005 Bio_dna + 0.0123 Bio_lipids + 0.013 Bio_misc + 0.0198 Bio_rna + 0.0169 Bio_sat + 0.0132 Bio_unsat => 0.16199 Bio_unscaled

43. Mitochondrial amino acids (BIO_AA_M)
   0.066 L-Glutamate [cytosol] + 0.049 Glycine [cytosol] + 0.06 L-Alanine [cytosol] + 0.063 L-Lysine [cytosol] + 0.054 L-Aspartate [cytosol] + 0.056 L-Arginine [cytosol] + 0.041 L-Glutamine [cytosol] + 0.082 L-Serine [cytosol] + 0.025 L-Methionine [cytosol] + 0.011 L-Tryptophan [cytosol] + 0.044 L-Phenylalanine [cytosol] + 0.032 L-Tyrosine [cytosol] + 0.022 L-Cysteine [cytosol] + 0.093 L-Leucine [cytosol] + 0.024 L-Histidine [cytosol] + 0.042 L-Proline [cytosol] + 0.053 L-Asparagine [cytosol] + 0.057 L-Valine [cytosol] + 0.056 L-Threonine [cytosol] + 0.069 L-Isoleucine [cytosol] => Bio_aa_m_raw

44. Includes the energy required to polymerize the amino acids (BIO_AA_M_ASSEMBLY)
   Bio_aa_m_raw + 2.35 H2O [cytosol] + 0.35 ATP [cytosol] + 2 GTP [cytosol] => Bio_aa [mitochondrion] + 0.35 ADP [cytosol] + 2.35 Orthophosphate [cytosol] + 2 GDP [cytosol] + 2.35 H+ [cytosol]

45. Proline (NUTRIENTS_10)
   H2O + ATP => ADP + Orthophosphate + H+ + L-Proline  (cytosol)

46. Arginine (NUTRIENTS_11)
   H2O + ATP => ADP + Orthophosphate + L-Arginine + H+  (cytosol)

47. Glutamine (NUTRIENTS_12)
   H2O + ATP => ADP + Orthophosphate + L-Glutamine + H+  (cytosol)

48. Serine (NUTRIENTS_13)
   H2O + ATP => ADP + Orthophosphate + L-Serine + H+  (cytosol)

49. Valine (NUTRIENTS_14)
   H2O + ATP => ADP + Orthophosphate + H+ + L-Valine  (cytosol)

50. Leucine (NUTRIENTS_15)
   H2O + ATP => ADP + Orthophosphate + H+ + L-Leucine  (cytosol)

51. Isoleucine (NUTRIENTS_16)
   H2O + ATP => ADP + Orthophosphate + H+ + L-Isoleucine  (cytosol)

52. Histidine (NUTRIENTS_17)
   H2O + ATP => ADP + Orthophosphate + H+ + L-Histidine  (cytosol)

53. Phenylalanine (NUTRIENTS_18)
   H2O + ATP => ADP + Orthophosphate + L-Phenylalanine + H+  (cytosol)

54. Tyrosine (NUTRIENTS_19)
   H2O + ATP => ADP + Orthophosphate + H+ + L-Tyrosine  (cytosol)

55. Threonine (NUTRIENTS_2)
   H2O + ATP => ADP + Orthophosphate + H+ + L-Threonine  (cytosol)

56. Lysine (NUTRIENTS_20)
   H2O + ATP => ADP + Orthophosphate + L-Lysine + H+  (cytosol)

57. Adenine (NUTRIENTS_21)
   H2O + ATP => ADP + Orthophosphate + H+ + Adenine  (cytosol)

58. Methionine (NUTRIENTS_3)
   H2O + ATP => ADP + Orthophosphate + L-Methionine + H+  (cytosol)

59. Alanine (NUTRIENTS_4)
   H2O + ATP => ADP + Orthophosphate + L-Alanine + H+  (cytosol)

60. Cysteine (NUTRIENTS_5)
   H2O + ATP => ADP + Orthophosphate + H+ + L-Cysteine  (cytosol)

61. Aspartate (NUTRIENTS_6)
   H2O + ATP => ADP + Orthophosphate + L-Aspartate + H+  (cytosol)

62. Glutamate (NUTRIENTS_7)
   H2O + ATP => ADP + Orthophosphate + L-Glutamate + H+  (cytosol)

63. Glycine (NUTRIENTS_8)
   H2O + ATP => ADP + Orthophosphate + Glycine + H+  (cytosol)

64. Asparagine (NUTRIENTS_9)
   H2O + ATP => ADP + Orthophosphate + H+ + L-Asparagine  (cytosol)

65. Ferrocytochrome c2:oxygen oxidoreductase (R00082)
   Oxygen + 4 Ferrocytochrome c2 => 2 H2O + 4 Ferricytochrome c2  (cytosol)

66. Ferrocytochrome c2:oxygen oxidoreductase (R00082_W)
   Oxygen + 4 Ferrocytochrome c2 => 2 H2O + 4 Ferricytochrome c2  (compartment w)

67. NADH:acceptor oxidoreductase (R00281)
   NADH + Acceptor + H+ => NAD+ + Reduced acceptor  (cytosol) Closed in the default model.

68. methanol:hydrogen-peroxide oxidoreductase (R00602)
   Hydrogen peroxide + Methanol => 2 H2O + Formaldehyde  (cytosol)

69. Ferredoxin:NADP+ oxidoreductase (R01195_W)
   NADP+ + H+ + 2 Reduced ferredoxin <=> NADPH + 2 Oxidized ferredoxin  (compartment w)

70. R02110
   UDP-glucose => UDP + H+ + Glycogen  (cytosol)

71. Acetyl-CoA:carnitine O-acetyltransferase I (R02396)
   Acetyl-CoA + L-Carnitine => CoA + O-Acetylcarnitine  (cytosol)

72. Acetyl-CoA:carnitine O-acetyltransferase I (R02396_M)
   CoA + O-Acetylcarnitine => Acetyl-CoA + L-Carnitine  (mitochondrion)

73. Acetate:succinate CoA-transferase (RMC0188_M)
   Acetyl-CoA + Succinate => Acetate + Succinyl-CoA  (mitochondrion)

74. Octanoyl-CoA:L-carnitine O-octanoyltransferase (R03779)
   L-Carnitine + Octanoyl-CoA => CoA + Octanoyl-carnitine  (cytosol)

75. Octanoyl-CoA:L-carnitine O-octanoyltransferase (R03779_M)
   CoA + Octanoyl-carnitine => L-Carnitine + Octanoyl-CoA  (mitochondrion)

76. R06172_W
   UDP-N-acetyl-alpha-D-glucosamine + (MurNAc)1 (D-Ala-D-Ala-Lys-D-Glu-Ala)1 (PP-Und)1 => UDP + (GlcNAc)1 (MurNAc)1 (D-Ala-D-Ala-Lys-D-Glu-Ala)1 (PP-Und)1  (compartment w)

77. 3-isopropylmalate dehydratase (R10170)
   alpha-Isopropylmalate => 3-Isopropylmalate  (cytosol)

78. 3-isopropylmalate dehydrogenase (R10052)
   NAD+ + 3-Isopropylmalate => NADH + CO2 + H+ + 4-Methyl-2-oxopentanoate  (cytosol)

79. Acyl-CoA:L-carnitine O-acyltransferase I (Dodecanoyl-CoA ) (RCC0058)
   L-Carnitine + Lauroyl-CoA => CoA + Dodecanoyl-carnitine  (cytosol)

80. Acyl-CoA:L-carnitine O-acyltransferase I (Dodecanoyl-CoA ) (RCC0058_M)
   CoA + Dodecanoyl-carnitine => L-Carnitine + Lauroyl-CoA  (mitochondrion)

81. Acyl-CoA:L-carnitine O-acyltransferase I (linoleic CoA) (RCC0110_M)
   CoA + Linoleyl-carnitine => L-Carnitine + Linoleoyl-CoA  (mitochondrion)

82. Acyl-CoA:L-carnitine O-acyltransferase I (dihomo-gamma-linolenyl CoA) (RCC0111_M)
   CoA + Dihomo-gamma-linolenyl-carnitine => L-Carnitine + 8,11,14-Eicosatrienoyl-CoA  (mitochondrion)

83. Hexanoyl-CoA:L-carnitine O-hexanoyltransferase (RCC0112)
   L-Carnitine + Hexanoyl-CoA => CoA + Hexanoyl-carnitine  (cytosol)

84. Hexanoyl-CoA:L-carnitine O-hexanoyltransferase (RCC0112_M)
   CoA + Hexanoyl-carnitine => L-Carnitine + Hexanoyl-CoA  (mitochondrion)

85. Decanoyl-CoA:L-carnitine O-decanoyltransferase (RCC0113)
   L-Carnitine + Decanoyl-CoA => CoA + Decanoyl-carnitine  (cytosol)

86. Decanoyl-CoA:L-carnitine O-decanoyltransferase (RCC0113_M)
   CoA + Decanoyl-carnitine => L-Carnitine + Decanoyl-CoA  (mitochondrion)

87. Acyl-CoA:L-carnitine O-acyltransferase I (arachidonic CoA) (RCC0114_M)
   CoA + Arachidonic-carnitine => L-Carnitine + Arachidonyl-CoA  (mitochondrion)

88. Acyl-CoA:L-carnitine O-acyltransferase I (Tetradecanoyl-CoA ) (RCC0115_M)
   CoA + Tetradecanoyl-carnitine => L-Carnitine + Tetradecanoyl-CoA  (mitochondrion)

89. Acyl-CoA:L-carnitine O-acyltransferase I (Stearoyl-CoA ) (RCC0116)
   L-Carnitine + Stearoyl-CoA => CoA + Stearoyl-carnitine  (cytosol)

90. Acyl-CoA:L-carnitine O-acyltransferase I (Stearoyl-CoA ) (RCC0116_M)
   CoA + Stearoyl-carnitine => L-Carnitine + Stearoyl-CoA  (mitochondrion)

91. stearoyl-CoA:electron-transfer flavoprotein 2,3-oxidoreductase (RMC0126_M)
   H2O + NAD+ + CoA + FAD + Stearoyl-CoA => NADH + Acetyl-CoA + H+ + Palmitoyl-CoA + FADH2  (mitochondrion)

92. Butanoyl-CoA:L-carnitine O-hexanoyltransferase (RCC0117)
   Butanoyl-CoA + L-Carnitine => CoA + Butanoyl-carnitine  (cytosol)

93. Butanoyl-CoA:L-carnitine O-hexanoyltransferase (RCC0117_M)
   CoA + Butanoyl-carnitine => Butanoyl-CoA + L-Carnitine  (mitochondrion)

94. Propionyl-CoA:carnitine O-propionyltransferase II (RCC0153)
   Propanoyl-CoA + L-Carnitine => CoA + Propionyl-carnitine  (cytosol)

95. Propionyl-CoA:carnitine O-propionyltransferase II (RCC0153_M)
   CoA + Propionyl-carnitine => Propanoyl-CoA + L-Carnitine  (mitochondrion)

96. Propionate:succinate CoA-transferase (RMC0186_M)
   Succinate + Propanoyl-CoA => Succinyl-CoA + Propanoate  (mitochondrion)

97. Palmitoyl-CoA (RCC0165)
   Oxygen + Palmitoyl-CoA => Hydrogen peroxide + trans-Hexadec-2-enoyl-CoA  (cytosol)

98. Dodecanoyl-CoA (RCC0167)
   Oxygen + Lauroyl-CoA => Hydrogen peroxide + 2-trans-Dodecenoyl-CoA  (cytosol)

99. Decanoyl-CoA (RCC0168)
   Oxygen + Decanoyl-CoA => Hydrogen peroxide + trans-Dec-2-enoyl-CoA  (cytosol)

100. Octanoyl-CoA (RCC0169)
   Oxygen + Octanoyl-CoA => Hydrogen peroxide + trans-Oct-2-enoyl-CoA  (cytosol)

101. RCC0185
   6 Isopentenyl diphosphate + trans,trans-Farnesyl diphosphate => 6 Diphosphate + all-trans-Nonaprenyl diphosphate  (cytosol)

102. dodecanoyl-CoA hydrolase (RCC1275)
   H2O + Lauroyl-CoA => CoA + H+ + Dodecanoic acid  (cytosol)

103. NADH:ubiquinone oxidoreductase (RMC0008_M)
   NADH + H+ + Ubiquinone => NAD+ + Ubiquinol  (mitochondrion)

104. NADH:ubiquinone oxidoreductase (RMC0008_W)
   NADH + H+ + Ubiquinone => NAD+ + Ubiquinol  (compartment w)

105. RMC0026_M
   ATP + NADH + NADPH + 3 Oxygen + CoA + 3 S-Adenosyl-L-methionine + 3-(4-Hydroxyphenyl)pyruvate + all-trans-Nonaprenyl diphosphate => 2 H2O + NAD+ + NADP+ + CO2 + 2 Diphosphate + AMP + 3 S-Adenosyl-L-homocysteine + Acetyl-CoA + H+ + Ubiquinone-9  (mitochondrion)

106. RMC0028_M
   Ubiquinone-9 => Ubiquinone  (mitochondrion)

107. RMC0182_M
   H2O + 3 NAD+ + Ammonia + Ubiquinone-9 => 3 NADH + CO2 + 4 H+ + Rhodoquinone-9  (mitochondrion)

108. Fumarate reductase (RMC0183_M)
   Fumarate + Rhodoquinonol-9 => Succinate + Rhodoquinone-9  (mitochondrion)

109. Propionyl-CoA carboxylase (RMC0187_M)
   ADP + Orthophosphate + (S)-Methylmalonyl-CoA => ATP + CO2 + Propanoyl-CoA  (mitochondrion)

110. arachidonic acid (SINK_48)
   Arachidonate => Fatty acids mix  (cytosol)

111. Pyridoxal phosphate (TRANSPORT_22)
   H2O + ATP => ADP + Orthophosphate + Pyridoxal phosphate + H+  (cytosol)

112. Cofactors and related molecules (BIO_COF)
   0.125 NAD+ [cytosol] + 0.125 NADP+ [cytosol] + 0.125 CoA [cytosol] + 0.125 FAD [cytosol] + 0.125 Pyridoxal phosphate [cytosol] + 0.125 Heme [cytosol] + 0.125 UDP-N-acetyl-alpha-D-glucosamine [cytosol] + 0.125 Tetrahydrofolate [cytosol] => Bio_cof

113. Heme (TRANSPORT_23)
   H2O + ATP => ADP + Orthophosphate + Heme + H+  (cytosol)

114. Folate (TRANSPORT_24)
   H2O + ATP => ADP + Orthophosphate + H+ + Folate  (cytosol)

115. Oleic acid (TRANSPORT_28)
   H2O + ATP => ADP + Orthophosphate + H+ + Oleic acid  (cytosol)

116. oleic acid (SINK_46)
   Oleic acid => Fatty acids mix  (cytosol)

117. (R)-Pantothenate (TRANSPORT_29)
   H2O + ATP => ADP + Orthophosphate + H+ + Pantothenate  (cytosol)

118. Choline (TRANSPORT_31)
   H2O + ATP => ADP + Orthophosphate + H+ + Choline  (cytosol)

119. 2-Hydroxybutyrate (TRANSPORT_32)
   H2O + ATP => ADP + Orthophosphate + H+ + 2-Hydroxybutanoic acid  (cytosol)

120. Riboflavin (TRANSPORT_33)
   H2O + ATP => ADP + Orthophosphate + H+ + Riboflavin  (cytosol)

121. Putrescine (TRANSPORT_34)
   H2O + ATP => ADP + Orthophosphate + H+ + Putrescine  (cytosol)

122. Nicotinamide (TRANSPORT_35)
   H2O + ATP => ADP + Orthophosphate + H+ + Nicotinamide  (cytosol)

123. Nicotinate (TRANSPORT_36)
   H2O + ATP => ADP + Orthophosphate + H+ + Nicotinate  (cytosol)

124. UTP (TRANSPORT_39)
   H2O + ATP => ADP + Orthophosphate + UTP + H+  (cytosol)

125. CTP (TRANSPORT_40)
   H2O + ATP => ADP + Orthophosphate + CTP + H+  (cytosol)

126. Fe2+ (TRANSPORT_41)
   H2O + ATP => ADP + Orthophosphate + H+ + Fe2+  (cytosol)

127. N-acetyl-D-glucosamine (TRANSPORT_B_1)
   H2O + ATP => ADP + Orthophosphate + H+ + N-Acetyl-D-glucosamine  (cytosol)

128. Electron-transferring-flavoprotein:ubiquinone oxidoreductase (R04433_M)
   Ubiquinone + Reduced electron-transferring flavoprotein => Ubiquinol + Electron-transferring flavoprotein  (mitochondrion)

129. RMC0155_M
   FADH2 + Electron-transferring flavoprotein => FAD + Reduced electron-transferring flavoprotein  (mitochondrion)